One subsystem of AGORA2 Escherichia coli O104 H4 str Ec11 6006, a genome-scale metabolic model of Escherichia coli O104 H4 str Ec11 6006, version 2.01: 6 reactions and 15 genes.

reaction | equation | compartment | EC | gene rule | PMID
Retinol Dehydrogenase (All-Trans) | NAD+ + All-trans-Retinol ⇌ H+ + NADH + All-trans-Retinal | cytosol | 1.1.1.1, 1.1.1.105 | BAE67_RS23630 or BAE67_RS11790 or BAE67_RS09990 or BAE67_RS14045 or WP_000737352.1 or WP_000061766.1 or BAE67_RS16605 or BAE67_RS28315 or BAE67_RS22235 or WP_001386983.1 | -
Retinal Dehydrogenase | H2O + NAD+ + All-trans-Retinal → 2 H+ + NADH + all-trans-retinoate | cytosol | 1.2.1.36 | BAE67_RS23195 or WP_000138619.1 | -
Retinol Isomerase (11-Cis) | All-trans-Retinol ⇌ 11-cis-retinol | cytosol | 5.2.1.7 | WP_001216325.1 | -
Long-Chain-Alcohol O-Fatty-Acyltransferase | Palmitoyl-CoA (n-C16:0CoA) + 11-cis-retinol ⇌ 11-Cis-Retinyl-Palmitate + CoA | cytosol | 2.3.1.75, 2.3.1.76, 2.3.1.135 | BAE67_RS02670 or WP_000086722.1 | -
Acyl-CoA:retinol O-acyltransferase | Acyl coenzyme A + All-trans-Retinol ⇌ Retinyl Ester + CoA + H+ | cytosol | - | WP_000086722.1 or BAE67_RS02670 | -
retinal:NAD+ oxidoreductase | 9-cis-Retinal + H2O + NAD+ ⇌ 9-cis-retinoate + 2 H+ + NADH | cytosol | - | BAE67_RS23195 or WP_000138619.1 | -

Genes: BAE67_RS02670, WP_000086722.1, BAE67_RS23195, WP_000138619.1, BAE67_RS23630, BAE67_RS11790, BAE67_RS09990, BAE67_RS14045, WP_000737352.1, WP_000061766.1, BAE67_RS16605, BAE67_RS28315, BAE67_RS22235, WP_001386983.1, WP_001216325.1

Subsystem: Vitamin A metabolism